One subsystem of E. coli iJR904 (bioasp/meneco-pp), a genome-scale metabolic model of an organism or community that the file does not name: 13 reactions.
The model file names no subsystems; reactions are grouped by the subsystem or pathway that their identifiers have in BiGG, VMH, KEGG or MetaCyc, so a group may be only a fragment of its pathway.

reaction | equation | compartment | EC | gene rule | PMID
4-(2-Aminoethyl)-1,2-benzenediol:oxygen oxidoreductase(deaminating)(flavin-containing) | Dopamine + H2O + O2 => Hydrogen peroxide + 3,4-Dihydroxyphenylacetaldehyde + Ammonium | periplasm | 1.4.3.21, 1.4.3.4, 1.4.9.2 | - | -
Allantoinase | Allantoin + H2O => H+ + Allantoate | cytosol | 3.5.2.5 | - | -
Carbamate kinase | ATP C10H12N5O13P3 + CO2 + Ammonium <=> ADP C10H12N5O10P2 + 2 H+ + Carbamoyl phosphate | cytosol | 2.7.2.2 | - | -
Cyanate aminohydrolase | Cyanate + 3 H+ + Bicarbonate => 2 CO2 + Ammonium | cytosol | 4.2.1.104 | - | -
Nitrate reductase (Ubiquinol-8) | Nitrate [periplasm] + Ubiquinol-8 [cytosol] => Nitrite [periplasm] + Ubiquinone-8 [cytosol] + H2O [periplasm] | several | - | - | -
Nitrite Reductase (Menaquinole-8, periplasm) | 2 H+ [periplasm] + 3 Menaquinol 8 [cytosol] + Nitrite [periplasm] => 3 Menaquinone 8 [cytosol] + Ammonium [periplasm] + 2 H2O [periplasm] | several | - | - | -
Nitrate reductase (Menaquinol-8) (periplasm) | Menaquinol 8 [cytosol] + Nitrate [periplasm] => Menaquinone 8 [cytosol] + Nitrite [periplasm] + H2O [periplasm] | several | 1.7.99.4 | - | -
Nitric oxide dioxygenase | Nicotinamide adenine dinucleotide - reduced + 2 Nitric oxide + 2 O2 => H+ + 2 Nitrate + Nicotinamide adenine dinucleotide | cytosol | 1.14.12.17 | - | -
Nitric oxide dioxygenase | Nicotinamide adenine dinucleotide phosphate - reduced + 2 Nitric oxide + 2 O2 => Nicotinamide adenine dinucleotide phosphate + H+ + 2 Nitrate | cytosol | 1.14.12.17 | - | -
Oxamate transcarbamoylase | Oxalureate + Phosphate => Carbamoyl phosphate + Oxamate | cytosol | 2.1.3.5 | - | -
Phenethylamine oxidase | H2O + O2 + Phenethylamine => Phenylacetaldehyde + Hydrogen peroxide + Ammonium | periplasm | 1.4.3.21, 1.4.3.22, 1.4.3.4 | - | -
Tyramine:oxygen oxidoreductase(deaminating)(flavin-containing) (periplasm) | H2O + O2 + Tyramine => 4-Hydroxyphenylacetaldehyde + Hydrogen peroxide + Ammonium | periplasm | 1.4.3.21, 1.4.3.22, 1.4.3.4 | - | -
Ureidoglycolate hydrolase | H2O + 2 H+ + (-)-Ureidoglycolate => CO2 + 2 Ammonium + Glyoxylate | cytosol | 3.5.1.116, 3.5.3.19 | - | -

Subsystem: Nitrogen metabolism